Path2Models BMID000000141406: Reactions with no subsystem (part 3 of 10)
Organism: Wolbachia pipientis wMel
1321 reactions and 1771 genes.

- H(+) + diphosphate(3-) + CMP-N-acetyl-beta-neuraminate <=> CTP(3-) + N-acetylneuraminate in the intracellular. MNXR63849_i (EC 2.7.7.43), no gene assigned.
- H2O + N-acetyl-alpha-D-mannosamine + phosphoenolpyruvate <=> phosphate + N-acetylneuraminate in the intracellular. MNXR62044_i (EC 2.5.1.56), encoded by MetaCyc_FBGN0038045_MONOMER.
- H2O + N-acetylneuraminate-9-phosphate <=> phosphate + N-acetylneuraminate in the intracellular. MNXR56077_i (EC 3.1.3.29), no gene assigned.
- pyruvate + N-acetyl-alpha-D-mannosamine <=> N-acetylneuraminate in the intracellular. MNXR61854_i (EC 4.1.3.3), no gene assigned.
- H(+) + diphosphate(3-) + CMP-2-keto-3-deoxy-D-glycero-D-galacto-nononate <=> CTP(3-) + 2-keto-3-deoxy-D-glycero-D-galacto-nononate in the intracellular. MNXR24107_i, no gene assigned.
- H2O + 2-keto-3-deoxy-D-glycero-D-galacto-nononate-9-phosphate <=> phosphate + 2-keto-3-deoxy-D-glycero-D-galacto-nononate in the intracellular. MNXR24106_i, no gene assigned.
- H(+) + diphosphate(3-) + CDP-N-methylethanolamine(1-) <=> H(+) + N-methylethanolaminium phosphate(1-) + CTP(3-) in the intracellular. CTP:N-methylethanolamine-phosphate cytidylyltransferase (EC 2.7.7.57), no gene assigned.
- H(+) + N,N-dimethylethanolamine phosphate(1-) + CTP(3-) <=> H(+) + CDP-N,N-dimethylethanolamine + diphosphate(3-) in the intracellular. MNXR64109_i (EC 2.7.7.-), no gene assigned.
- H(+) + CMP + phosphatidyl-N,N-dimethylethanolamine <=> CDP-N,N-dimethylethanolamine + 1,2-diacyl-sn-glycerol in the intracellular. MNXR64110_i (EC 2.7.8.-), no gene assigned.
- H(+) + CMP + phosphatidyl-N-methylethanolamine <=> CDP-N-methylethanolamine(1-) + 1,2-diacyl-sn-glycerol in the intracellular. MNXR64102_i (EC 2.7.8.-), no gene assigned.
- a triacylglycerol + 1-acylglycerophosphocholine <=> a 1,2-diacyl-sn-glycero-3-phosphocholine + 1,2-diacyl-sn-glycerol in the intracellular. MNXR63185_i (EC 2.3.1.158), no gene assigned.
- steryl ester + 1-acylglycerophosphocholine <=> a 1,2-diacyl-sn-glycero-3-phosphocholine + sterol in the intracellular. MNXR61509_i (EC 2.3.1.43), encoded by MetaCyc_FBGN0017639_MONOMER or MetaCyc_FBGN0042175_MONOMER or MetaCyc_FBGN0051683_MONOMER.
- D-glucosyl-N-acylsphingosine + sterol <=> an O-glucosylsterol + a plant ceramide (I) in the intracellular. MNXR63389_i (EC 2.4.1.-), no gene assigned.
- H(+) + CoA + a plant ceramide (I) <=> sphinganine + acyl-CoA in the intracellular. MNXR22932_i (EC 2.3.1.-), no gene assigned.
- H(+) + CoA + N-acylglycine <=> glycine + acyl-CoA in the intracellular. Acyl-CoA:glycine N-acyltransferase (EC 2.3.1.13), encoded by MetaCyc_FBGN0031791_MONOMER or MetaCyc_FBGN0029813_MONOMER or MetaCyc_FBGN0024362_MONOMER.
- dioxygen + acyl-CoA <=> hydrogen peroxide + a trans-2-enoyl-CoA in the intracellular. MNXR20070_i (EC 1.3.3.6), encoded by MetaCyc_FBGN0029924_MONOMER or MetaCyc_FBGN0034628_MONOMER or MetaCyc_FBGN0034629_MONOMER or MetaCyc_FBGN0031813_MONOMER.
- H2O + a trans-2-enoyl-CoA <=> a (3S)-3-hydroxyacyl-CoA in the intracellular. MNXR20333_i (EC 4.2.1.17, 4.2.1.74), encoded by MetaCyc_FBGN0028479_MONOMER or MetaCyc_FBGN0033761_MONOMER or MetaCyc_FBGN0033879_MONOMER or MetaCyc_FBGN0034191_MONOMER.
- H(+) + NADH(2-) + 3-oxo-fatty acyl-CoA(4-) <=> a (3S)-3-hydroxyacyl-CoA + NAD(+) in the intracellular. MNXR61444_i (EC 1.1.1.211, 1.1.1.35), encoded by MetaCyc_FBGN0033949_MONOMER or MetaCyc_FBGN0030737_MONOMER or MetaCyc_FBGN0021765_MONOMER or MetaCyc_FBGN0028479_MONOMER or MetaCyc_FBGN0025352_MONOMER.
- a (3R)-3-hydroxyacyl-CoA <=> a (3S)-3-hydroxyacyl-CoA in the intracellular. MNXR20609_i (EC 5.1.2.3), no gene assigned.
- H2O + nicotinamide + ADP ribose 1'',2''-cyclic phosphate + an uncharged tRNA <=> NAD(+) + a 2'-phospho-[ligated tRNA] in the intracellular. MNXR19554_i (EC 2.7.1.160), encoded by MetaCyc_FBGN0053057_MONOMER.
- H(+) + NADH(2-) + keto-D-fructuronate <=> D-mannonate + NAD(+) in the intracellular. MNXR37188_i (EC 1.1.1.57), no gene assigned.
- H(+) + NADH(2-) + (1R,4R)-bornane-2,5-dione <=> (+)-exo-5-hydroxycamphor + NAD(+) in the intracellular. MNXR62111_i (EC 1.1.1.327), encoded by MetaCyc_FBGN0011768_MONOMER or MetaCyc_FBGN0011693_MONOMER or MetaCyc_FBGN0036620_MONOMER or MetaCyc_FBGN0042137_MONOMER or MetaCyc_FBGN0017482_MONOMER or MetaCyc_FBGN0000055_MONOMER or MetaCyc_FBGN0000056_MONOMER or MetaCyc_FBGN0000640_MONOMER.
- reduced putidaredoxin + (1R,4R)-camphor + dioxygen <=> oxidized putidaredoxin + H2O + (+)-exo-5-hydroxycamphor in the intracellular. MNXR62110_i (EC 1.14.15.1), no gene assigned.
- 2 H(+) + NADH(2-) + urate <=> 9H-xanthine + H2O + NAD(+) in the intracellular. MNXR26379_i (EC 1.17.1.4), encoded by MetaCyc_FBGN0003308_MONOMER or MetaCyc_FBGN0038349_MONOMER.
- H(+) + NADH(2-) + 3alpha,7alpha,12alpha-trihydroxy-24-oxo-5beta-cholestan-26-oyl-CoA(4-) <=> NAD(+) + (24R,25R)-3α,7α,12α,24-tetrahydroxy-5β-cholestanoyl CoA in the intracellular. MNXR63826_i, no gene assigned.
- H2O + (24E)-3alpha,7alpha,12alpha-trihydroxy-5beta-cholest-24-en-26-oyl-CoA <=> (24R,25R)-3α,7α,12α,24-tetrahydroxy-5β-cholestanoyl CoA in the intracellular. MNXR58306_i (EC 4.2.1.107), no gene assigned.
- NADH(2-) + dicarboxylic acid dianion <=> an ω-oxo fatty acid + H2O + NAD(+) in the intracellular. MNXR37653_i, no gene assigned.
- dioxygen + omega-hydroxy fatty acid <=> an ω-oxo fatty acid + hydrogen peroxide in the intracellular. MNXR22618_i, no gene assigned.
- H(+) + NADH(2-) + lipoamide <=> (R)-dihydrolipoamide + NAD(+) in the intracellular. Dihydrolipoamide:NAD+ oxidoreductase (EC 1.8.1.4), encoded by MetaCyc_FBGN0005397_MONOMER or MetaCyc_FBGN0022625_MONOMER or MetaCyc_FBGN0005675_MONOMER or MetaCyc_FBGN0022626_MONOMER or MetaCyc_FBGN0036762_MONOMER.
- H(+) + NADH(2-) + D-xylulose <=> xylitol + NAD(+) in the intracellular. MNXR5375_i (EC 1.1.1.9), no gene assigned.
- H(+) + NADH(2-) + 2D-2,3,5/4,6-pentahydroxycyclohexanone <=> myo-inositol + NAD(+) in the intracellular. MNXR37199_i (EC 1.1.1.18), no gene assigned.
- 1D-5-O-methyl-myo-inositol + galactinol <=> myo-inositol + D-galactosylononitol in the intracellular. MNXR63495_i (EC 2.4.1.-), encoded by MetaCyc_FBGN0039258_MONOMER or MetaCyc_FBGN0030984_MONOMER or MetaCyc_FBGN0000221_MONOMER or MetaCyc_FBGN0033315_MONOMER or MetaCyc_FBGN0085481_MONOMER or MetaCyc_FBGN0085480_MONOMER or MetaCyc_FBGN0039378_MONOMER or MetaCyc_FBGN0031491_MONOMER.
- myo-inositol + D-galactosylononitol <=> 1D-4-O-methyl-myo-inositol + galactinol in the intracellular. MNXR63492_i (EC 2.4.1.-), encoded by MetaCyc_FBGN0039258_MONOMER or MetaCyc_FBGN0030984_MONOMER or MetaCyc_FBGN0000221_MONOMER or MetaCyc_FBGN0033315_MONOMER or MetaCyc_FBGN0085481_MONOMER or MetaCyc_FBGN0085480_MONOMER or MetaCyc_FBGN0039378_MONOMER or MetaCyc_FBGN0031491_MONOMER.
- myo-inositol + ciceritol <=> galactopinitol A + galactinol in the intracellular. MNXR63491_i (EC 2.4.1.-), no gene assigned.
- D-pinitol + galactinol <=> galactopinitol A + myo-inositol in the intracellular. MNXR63489_i (EC 2.4.1.-), encoded by MetaCyc_FBGN0039258_MONOMER or MetaCyc_FBGN0030984_MONOMER or MetaCyc_FBGN0000221_MONOMER or MetaCyc_FBGN0033315_MONOMER or MetaCyc_FBGN0085481_MONOMER or MetaCyc_FBGN0085480_MONOMER or MetaCyc_FBGN0039378_MONOMER or MetaCyc_FBGN0031491_MONOMER.
- H(+) + 1D-myo-inositol 3-phosphate(2-) + ADP <=> myo-inositol + ATP in the intracellular. ATP:1D-myo-inositol 3-phosphotransferase (EC 2.7.1.64), no gene assigned.
- myo-inositol + galactopinitol B <=> D-pinitol + galactinol in the intracellular. MNXR63490_i (EC 2.4.1.-), no gene assigned.
- H(+) + NADH(2-) + 2-methylacetoacetyl-CoA(4-) <=> 2-methyl-3-hydroxybutyryl-CoA + NAD(+) in the intracellular. MNXR61443_i (EC 1.1.1.178), encoded by MetaCyc_FBGN0021765_MONOMER.
- H2O + 2-methylbut-2-enoyl-CoA <=> 2-methyl-3-hydroxybutyryl-CoA in the intracellular. MNXR64201_i (EC 4.2.1.17), encoded by MetaCyc_FBGN0033761_MONOMER or MetaCyc_FBGN0033879_MONOMER or MetaCyc_FBGN0034191_MONOMER or MetaCyc_FBGN0028479_MONOMER.
- H(+) + NADH(2-) + a 3-oxo-δ5-steroid <=> a 3β-hydroxy-δ5-steroid + NAD(+) in the intracellular. MNXR19173_i (EC 1.1.1.145), encoded by MetaCyc_FBGN0036698_MONOMER.
- H(+) + NADH(2-) + L-xylulose <=> NAD(+) + L-arabinitol in the intracellular. MNXR6077_i (EC 1.1.1.12), no gene assigned.
- NADH(2-) + CO(2) + D-ribulose 5-phosphate(2-) <=> 6-phosphonatooxy-D-gluconate + NAD(+) in the intracellular. MNXR22552_i (EC 1.1.1.-), encoded by MetaCyc_FBGN0004654_MONOMER or MetaCyc_FBGN0034390_MONOMER or MetaCyc_FBGN0043456_MONOMER.
- H(+) + NADH(2-) + 3-indoleglycolaldehyde <=> NAD(+) + indole-3-glycol in the intracellular. MNXR22689_i (EC 1.1.1.1), no gene assigned.
- indole-3-glycol + an oxidized electron acceptor <=> indole-3-ketol + AH2 in the intracellular. MNXR63275_i, no gene assigned.
- H(+) + NADH(2-) + indole-3-glyoxal <=> indole-3-ketol + NAD(+) in the intracellular. MNXR22693_i (EC 1.1.1.-), no gene assigned.
- D-threo-isocitrate(3-) + NAD(+) <=> NADH(2-) + CO(2) + 2-oxoglutarate in the intracellular. MNXR3068_i (EC 1.1.1.286, 1.1.1.41), encoded by MetaCyc_FBGN0014414_MONOMER or MetaCyc_FBGN0027291_MONOMER or MetaCyc_FBGN0038922_MONOMER or MetaCyc_FBGN0039358_MONOMER or MetaCyc_FBGN0052026_MONOMER or MetaCyc_FBGN0034105_MONOMER or MetaCyc_FBGN0035005_MONOMER.
- (R)-2-hydroxyglutarate + dioxygen <=> 2-oxoglutarate + hydrogen peroxide in the intracellular. MNXR24262_i (EC 1.1.3.-), encoded by MetaCyc_FBGN0061356_MONOMER or MetaCyc_FBGN0001172_MONOMER.
- H(+) + 2-oxoglutarate + GA44 (open lactone form) + dioxygen <=> CO(2) + GA38 + H2O + succinate(2-) in the intracellular. MNXR63300_i (EC 1.14.11.-), no gene assigned.
- H(+) + 3-methoxy-4-hydroxy-5-all-trans-octaprenylbenzoate <=> CO(2) + 2-methoxy-6-(all-trans-octaprenyl)phenol in the intracellular. MNXR23740_i (EC 4.1.1.-), no gene assigned.
- H2O + NADP(+) + 6-methoxy-2-octaprenylhydroquinone <=> H(+) + 2-methoxy-6-(all-trans-octaprenyl)phenol + dioxygen + NADPH in the intracellular. MNXR36761_i (EC 1.14.13.-), no gene assigned.
- H2O + 2'-Hydroxygenistein + NADP(+) <=> H(+) + H(+) + dioxygen + NADPH + genistein in the intracellular. MNXR63316_i (EC 1.14.13.89), no gene assigned.
- Dimethylallyl diphosphate + genistein <=> diphosphate(3-) + lupiwighteone in the intracellular. MNXR63385_i (EC 2.5.1.-), encoded by MetaCyc_FBGN0019662_MONOMER or MetaCyc_FBGN0025373_MONOMER.
- H(+) + Geranylgeranyl diphosphate + Isopentenyl diphosphate <=> diphosphate(3-) + pendp in the intracellular. geranylgeranyl-diphosphate:isopentenyl-diphosphate transtransferase (EC 2.5.1.81), no gene assigned.
- Dimethylallyl diphosphate + 2'-Hydroxygenistein <=> H(+) + diphosphate(3-) + 2,3-dehydrokievitone in the intracellular. MNXR63324_i (EC 2.5.1.-), encoded by MetaCyc_FBGN0019662_MONOMER or MetaCyc_FBGN0025373_MONOMER.
- H(+) + H(+) + NADPH + 2,3-dehydrokievitone <=> kievitone + NADP(+) in the intracellular. MNXR22814_i, no gene assigned.
- diphosphate(3-) + kievitone <=> (+-)-Dalbergioidin + Dimethylallyl diphosphate in the intracellular. MNXR63323_i, no gene assigned.
- H(+) + 2'-Hydroxygenistein + NADPH <=> (+-)-Dalbergioidin + NADP(+) in the intracellular. MNXR63322_i (EC 1.3.1.51), no gene assigned.
- 3-(4-hydroxyphenyl)pyruvate + NADPH + H(+) <=> (R)-3-(4-hydroxyphenyl)lactate + NADP(+) in the intracellular. RXN-7622, no gene assigned.
- CoA + 4-coumaroyl-4'-hydroxyphenyllactate <=> 4-coumaroyl-CoA + (R)-3-(4-hydroxyphenyl)lactate in the intracellular. MNXR22879_i, no gene assigned.
- 3 H(+) + 4-coumaroyl-CoA + 3 malonyl-CoA <=> 4 CoA + 2',4,4',6'-tetrahydroxychalcone + 3 CO(2) in the intracellular. MNXR62047_i (EC 2.3.1.74), no gene assigned.
- 2 H(+) + H2O + L-citrulline zwitterion <=> L-ornithinium(1+) + CO(2) + NH4(+) in the intracellular. L-Citrulline N5-carbamoyldihydrolase (EC 3.5.1.20), no gene assigned.
- 4 H(+) + CO(2) + S,S-dimethyl-beta-propiothetin <=> dimethylsulfonio-2-hydroxybutyrate + H2O in the intracellular. MNXR23998_i, no gene assigned.
- H(+) + 1,4-dihydroxy-2-naphthoate + all-trans-Octaprenyl diphosphate <=> diphosphate(3-) + CO(2) + 2-demethylmenaquinol-8 in the intracellular. MNXR55224_i (EC 2.5.1.74), no gene assigned.
- H(+) + S-adenosyl-L-homocysteine + menaquinol-8 <=> S-adenosyl-L-methionine + 2-demethylmenaquinol-8 in the intracellular. MNXR710_i (EC 2.1.1.163), no gene assigned.
- 3 H(+) + (S)-reticulinium(1+) + 3 S-adenosyl-L-homocysteine <=> 3 S-adenosyl-L-methionine + S-norlaudanosoline in the intracellular. MNXR63847_i, no gene assigned.
- H(+) + 6-methoxy-3-methyl-2-all-trans-nonaprenyl-1,4-benzoquinol + S-adenosyl-L-homocysteine <=> S-adenosyl-L-methionine + 2-methoxy-6-all trans-nonaprenyl-2-methoxy-1,4-benzoquinol in the intracellular. MNXR23731_i (EC 2.1.1.201), no gene assigned.
- H2O + 2-methoxy-6-all trans-nonaprenyl-2-methoxy-1,4-benzoquinol <=> 2 H(+) + dioxygen + 2-methoxy-6-(all-trans-nonaprenyl)phenol in the intracellular. MNXR23730_i (EC 1.14.3.-), no gene assigned.
- H(+) + 3-nonaprenyl-4-hydroxy-5-methoxybenzoate <=> CO(2) + 2-methoxy-6-(all-trans-nonaprenyl)phenol in the intracellular. MNXR23741_i (EC 4.1.1.-), no gene assigned.
- H(+) + palmitoyl-CoA + malonyl-CoA <=> CoA + CO(2) + 3-oxooctadecanoyl-CoA(4-) in the intracellular. MNXR63774_i (EC 2.3.1.-), no gene assigned.
- 2-oxoglutarate + CO(2) + NADPH <=> D-threo-isocitrate(3-) + NADP(+) in the intracellular. RXN-7712, no gene assigned.
- H(+) + NADH(2-) + oxalatosuccinate(3-) <=> D-threo-isocitrate(3-) + NAD(+) in the intracellular. MNXR5767_i (EC 1.1.1.-, 1.1.1.41), no gene assigned.
- H2O + cis-aconitate(3-) <=> D-threo-isocitrate(3-) in the intracellular. MNXR444_i (EC 4.2.1.3), encoded by MetaCyc_FBGN0024957_MONOMER or MetaCyc_FBGN0024958_MONOMER or MetaCyc_FBGN0037862_MONOMER or MetaCyc_FBGN0010100_MONOMER.
- D-threo-isocitrate(3-) + NADP(+) <=> CO(2) + 2-oxoglutarate + NADPH in the intracellular. MNXR3069_i (EC 1.1.1.42), encoded by MetaCyc_FBGN0001248_MONOMER.
- H(+) + CoA + trans-homoaconitate <=> 2-oxoglutarate + acetyl-CoA(4-) in the intracellular. R08213 (EC 4.1.3.-), no gene assigned.
- (R)-carnitine + acetyl-CoA(4-) <=> O-acetylcarnitine + CoA in the intracellular. MNXR1304_i (EC 2.3.1.7), encoded by MetaCyc_FBGN0037440_MONOMER or MetaCyc_FBGN0038486_MONOMER or MetaCyc_FBGN0032471_MONOMER.
- CoA + 3-oxo-fatty acyl-CoA(4-) <=> acetyl-CoA(4-) + a 2,3,4-saturated fatty acyl CoA in the intracellular. MNXR61995_i (EC 2.3.1.16), encoded by MetaCyc_FBGN0031043_MONOMER or MetaCyc_FBGN0017647_MONOMER or MetaCyc_FBGN0025352_MONOMER or MetaCyc_FBGN0032715_MONOMER or MetaCyc_FBGN0040064_MONOMER.
- H(+) + a trans-2-enoyl-CoA + NADPH <=> NADP(+) + a 2,3,4-saturated fatty acyl CoA in the intracellular. MNXR64209_i (EC 1.3.1.38), encoded by MetaCyc_FBGN0033883_MONOMER.
- diphosphate(3-) + AMP + a 2,3,4-saturated fatty acyl CoA <=> CoA + ATP + a 2,3,4-saturated fatty acid in the intracellular. MNXR61858_i (EC 6.2.1.3), encoded by MetaCyc_FBGN0027601_MONOMER or MetaCyc_FBGN0029945_MONOMER or MetaCyc_FBGN0039156_MONOMER or MetaCyc_FBGN0036821_MONOMER or MetaCyc_FBGN0010609_MONOMER or MetaCyc_FBGN0027348_MONOMER or MetaCyc_FBGN0028519_MONOMER or MetaCyc_FBGN0031703_MONOMER.
- dioxygen + a 2,3,4-saturated fatty acid <=> a 2(R)-hydroperoxy fatty acid in the intracellular. MNXR63218_i (EC 1.13.11.-), no gene assigned.
- a 2(R)-hydroperoxy fatty acid <=> a 2(R)-hydroxy fatty acid in the intracellular. MNXR22581_i, no gene assigned.
- H2O + a 2,3,4-saturated fatty acyl CoA <=> H(+) + CoA + a 2,3,4-saturated fatty acid in the intracellular. MNXR64197_i (EC 3.1.2.2), encoded by MetaCyc_FBGN0039855_MONOMER or MetaCyc_FBGN0031844_MONOMER.
- an oxidized electron-transfer flavoprotein + a 2,3,4-saturated fatty acyl CoA <=> a reduced electron-transfer flavoprotein + a trans-2-enoyl-CoA in the intracellular. MNXR61857_i (EC 1.3.8.-), encoded by MetaCyc_FBGN0029924_MONOMER or MetaCyc_FBGN0037999_MONOMER or MetaCyc_FBGN0038742_MONOMER or MetaCyc_FBGN0035811_MONOMER or MetaCyc_FBGN0027572_MONOMER or MetaCyc_FBGN0034628_MONOMER or MetaCyc_FBGN0034629_MONOMER or MetaCyc_FBGN0031813_MONOMER or MetaCyc_FBGN0032775_MONOMER.
- an oxidized electron-transfer flavoprotein + glutaryl-CoA(5-) <=> a reduced electron-transfer flavoprotein + trans-glutaconyl-CoA in the intracellular. MNXR20413_i (EC 1.3.8.-), no gene assigned.
- an oxidized electron-transfer flavoprotein + a long-chain 2,3,4-saturated fatty acyl CoA <=> a long-chain trans-2,3-dehydroacyl-CoA + a reduced electron-transfer flavoprotein in the intracellular. MNXR62009_i (EC 1.3.8.8), encoded by MetaCyc_FBGN0086712_MONOMER.
- H2O + an oxidized electron-transfer flavoprotein + N,N-dimethylglycine zwitterion <=> a reduced electron-transfer flavoprotein + sarcosine + formaldehyde in the intracellular. MNXR20309_i (EC 1.5.8.4), no gene assigned.
- H2O + an oxidized electron-transfer flavoprotein + sarcosine <=> a reduced electron-transfer flavoprotein + glycine + formaldehyde in the intracellular. MNXR24757_i (EC 1.5.8.3), encoded by MetaCyc_FBGN0034276_MONOMER.
- 2 an oxidized electron-transfer flavoprotein + (R)-2-benzylsuccinyl-CoA(5-) <=> 2 a reduced electron-transfer flavoprotein + (E)-2-benzylidenesuccinyl-CoA(5-) in the intracellular. MNXR23384_i (EC 1.3.8.3), no gene assigned.
- an oxidized electron-transfer flavoprotein + propanoyl-CoA <=> a reduced electron-transfer flavoprotein + acryloyl-CoA(4-) in the intracellular. MNXR62076_i (EC 1.3.8.-), encoded by MetaCyc_FBGN0029924_MONOMER or MetaCyc_FBGN0037999_MONOMER or MetaCyc_FBGN0038742_MONOMER or MetaCyc_FBGN0035811_MONOMER or MetaCyc_FBGN0027572_MONOMER or MetaCyc_FBGN0034628_MONOMER or MetaCyc_FBGN0034629_MONOMER or MetaCyc_FBGN0031813_MONOMER or MetaCyc_FBGN0032775_MONOMER.
- an oxidized electron-transfer flavoprotein + isovaleryl-CoA <=> a reduced electron-transfer flavoprotein + 3-methylcrotonyl-CoA in the intracellular. MNXR63858_i (EC 1.3.8.4), encoded by MetaCyc_FBGN0035911_MONOMER.
- crotonoyl-CoA(4-) + a reduced electron-transfer flavoprotein <=> an oxidized electron-transfer flavoprotein + butanoyl-CoA in the intracellular. MNXR20180_i (EC 1.3.8.1), encoded by MetaCyc_FBGN0038743_MONOMER.
- CO(2) + crotonoyl-CoA(4-) + a reduced electron-transfer flavoprotein <=> an oxidized electron-transfer flavoprotein + glutaryl-CoA(5-) in the intracellular. MNXR20414_i (EC 1.3.8.6), encoded by MetaCyc_FBGN0031824_MONOMER.
- glutarate(2-) + CoA <=> glutaryl-CoA(5-) in the intracellular. RXN-8164, no gene assigned.
- glutaryl-CoA(5-) <=> crotonoyl-CoA(4-) + CO(2) + 2 H(+) in the intracellular. RXN-3902, encoded by MetaCyc_FBGN0031824_MONOMER.
- CO(2) + crotonoyl-CoA(4-) + NADPH <=> NADP(+) + (S)-ethylmalonyl-CoA in the intracellular. MNXR63648_i (EC 1.3.1.85), no gene assigned.
- H(+) + NADPH + acetoacetyl-CoA <=> (R)-3-hydroxybutanoyl-CoA(4-) + NADP(+) in the intracellular. MNXR63284_i (EC 1.1.1.36), encoded by MetaCyc_FBGN0021765_MONOMER.
- CoA + a poly-β-hydroxybutyrate <=> (R)-3-hydroxybutanoyl-CoA(4-) + a poly-β-hydroxybutyrate in the intracellular. MNXR63991_i (EC 2.3.1.-), no gene assigned.
- acetoacetyl-CoA + NADH(2-) <=> (R)-3-hydroxybutanoyl-CoA(4-) + NAD(+) in the intracellular. BHBDCLOS-RXN, encoded by MetaCyc_FBGN0033949_MONOMER or MetaCyc_FBGN0030737_MONOMER or MetaCyc_FBGN0021765_MONOMER or MetaCyc_FBGN0028479_MONOMER.
- (R)-3-hydroxybutanoyl-CoA(4-) <=> crotonoyl-CoA(4-) + H2O in the intracellular. R9-RXN, encoded by MetaCyc_FBGN0033761_MONOMER or MetaCyc_FBGN0033879_MONOMER or MetaCyc_FBGN0034191_MONOMER or MetaCyc_FBGN0028479_MONOMER.
- H(+) + NADH(2-) + 2-oxoglutarate <=> (R)-2-hydroxyglutarate + NAD(+) in the intracellular. MNXR583_i (EC 1.1.1.-), no gene assigned.
- 3 H(+) + acetate + 2-Hydroxyglutaryl-CoA <=> 4 H(+) + acetyl-CoA(4-) + (R)-2-hydroxyglutarate in the intracellular. MNXR58194_i (EC 2.8.3.12), no gene assigned.
- aromatic amine + acetyl-CoA(4-) <=> CoA + N-phenylacetamide in the intracellular. MNXR61888_i (EC 2.3.1.5), encoded by MetaCyc_FBGN0019643_MONOMER.
- CoA + N-acetyl-2-arylethylamine <=> acetyl-CoA(4-) + 2-arylethylamine in the intracellular. acetyl-CoA:2-arylethylamine N-acetyltransferase (EC 2.3.1.87), encoded by MetaCyc_FBGN0019643_MONOMER.
- H2O + acetyl-CoA(4-) + 2-oxohexa-4,5-cyclopropyl-5-enoate <=> H(+) + 3-hydroxy-3-carboxy-4,5-cyclopropylhex-5-enoate + CoA in the intracellular. MNXR23671_i (EC 2.3.-.-), no gene assigned.
- 3-hydroxy-3-carboxy-4,5-cyclopropylhex-5-enoate <=> 2-hydroxy-3-carboxy-4,5-cyclopropylhex-5-enoate in the intracellular. MNXR23672_i (EC 5.-.-.-), no gene assigned.
- 2 H(+) + 2-oxo-3-carboxy-4,5-cyclopropylhex-5-enoate <=> 2-hydroxy-3-carboxy-4,5-cyclopropylhex-5-enoate in the intracellular. MNXR23673_i, no gene assigned.
- CoA + 2-amino-4-oxopentanoic acid zwitterion <=> D-alanine zwitterion + acetyl-CoA(4-) in the intracellular. 2-amino-4-ketopentanoate thiolase (EC 2.3.1.-), no gene assigned.
- H(+) + ADP + phosphate + malonyl-CoA <=> acetyl-CoA(4-) + ATP + bicarbonate in the intracellular. MNXR61852_i (EC 6.4.1.2), encoded by MetaCyc_FBGN0033246_MONOMER or MetaCyc_FBGN0032285_MONOMER.
- H(+) + ADP + phosphate + 3-methylglutaconyl-CoA <=> ATP + bicarbonate + 3-methylcrotonyl-CoA in the intracellular. MNXR62030_i (EC 6.4.1.4), encoded by MetaCyc_FBGN0039877_MONOMER or MetaCyc_FBGN0042083_MONOMER.
- oxaloacetate + phosphate <=> bicarbonate + phosphoenolpyruvate in the intracellular. MNXR6776_i (EC 4.1.1.31), no gene assigned.
- H(+) + ADP + phosphate + (S)-methylmalonyl-CoA <=> ATP + bicarbonate + propanoyl-CoA in the intracellular. MNXR62080_i (EC 6.4.1.3), encoded by MetaCyc_FBGN0042083_MONOMER.
- H(+) + NADH(2-) + bicarbonate + propanoyl-CoA <=> CoA + H2O + 2-methyl-3-oxopropanoate + NAD(+) in the intracellular. MNXR61460_i (EC 1.2.1.27), encoded by MetaCyc_FBGN0023537_MONOMER.
- H2O + 2,4-dihydroxy-5-methyl-6-oxohexa-2,4-dienoate <=> H(+) + pyruvate + 2-methyl-3-oxopropanoate in the intracellular. MNXR23471_i, no gene assigned.
- pyruvate + (S)-methylmalonyl-CoA <=> oxaloacetate + propanoyl-CoA in the intracellular. MNXR61491_i (EC 2.1.3.1), no gene assigned.
- (R)-lactate + propanoyl-CoA <=> lactoyl-CoA(4-) + propionate in the intracellular. MNXR62002_i (EC 2.8.3.-), no gene assigned.
- propionate + succinyl-CoA <=> succinate(2-) + propanoyl-CoA in the intracellular. MNXR63861_i (EC 2.8.3.-), no gene assigned.
- H(+) + CoA + ATP + NADPH + 3-hydroxypropanoate <=> diphosphate(3-) + AMP + H2O + NADP(+) + propanoyl-CoA in the intracellular. MNXR63654_i, no gene assigned.
- CoA + 3α,7α-dihydroxy-24-oxo-5β-cholestanoyl CoA <=> chenodeoxycholoyl-CoA + propanoyl-CoA in the intracellular. MNXR63834_i (EC 2.3.1.176), encoded by MetaCyc_FBGN0015808_MONOMER or MetaCyc_FBGN0032715_MONOMER.
- CoA + 2-methylacetoacetyl-CoA(4-) <=> acetyl-CoA(4-) + propanoyl-CoA in the intracellular. MNXR62028_i (EC 2.3.1.9), encoded by MetaCyc_FBGN0029969_MONOMER or MetaCyc_FBGN0035203_MONOMER.
- 3alpha,7alpha,12alpha-trihydroxy-24-oxo-5beta-cholestan-26-oyl-CoA(4-) + CoA <=> 4 H(+) + choloyl-CoA + propanoyl-CoA in the intracellular. RXN-9950, encoded by MetaCyc_FBGN0015808_MONOMER or MetaCyc_FBGN0032715_MONOMER.
- diphosphate(3-) + AMP + propanoyl-CoA <=> CoA + ATP + propionate in the intracellular. MNXR62077_i (EC 6.2.1.17), no gene assigned.
- acetate + propanoyl-CoA <=> acetyl-CoA(4-) + propionate in the intracellular. MNXR62078_i (EC 2.8.3.1), no gene assigned.
- H2O + acetyl-CoA(4-) + acetoacetyl-CoA <=> H(+) + CoA + (3S)-3-hydroxy-3-methylglutaryl-CoA(5-) in the intracellular. MNXR61984_i (EC 2.3.3.10), encoded by MetaCyc_FBGN0010611_MONOMER.
- acetoacetate + acetyl-CoA(4-) <=> acetate + acetoacetyl-CoA in the intracellular. MNXR61850_i (EC 2.8.3.-), no gene assigned.
- acetoacetate + butanoyl-CoA <=> butyrate + acetoacetyl-CoA in the intracellular. MNXR61623_i (EC 2.8.3.9), no gene assigned.
- acetoacetate + succinyl-CoA <=> succinate(2-) + acetoacetyl-CoA in the intracellular. MNXR64155_i (EC 2.8.3.5), encoded by MetaCyc_FBGN0035298_MONOMER.
- CoA + acetoacetyl-CoA <=> 2 acetyl-CoA(4-) in the intracellular. MNXR61851_i (EC 2.3.1.9), encoded by MetaCyc_FBGN0029969_MONOMER or MetaCyc_FBGN0035203_MONOMER.
- H2O + acetyl-CoA(4-) + trans-homoaconitate <=> H(+) + CoA + pentane-1,3,4,5-tetracarboxylate in the intracellular. MNXR37748_i, no gene assigned.
- 2 H(+) + pentane-1,3,4,5-tetracarboxylate + CO(2) <=> hexane-6-keto-1,3,4,6-tetracarboxylate + H2O in the intracellular. MNXR23066_i, no gene assigned.
- 2 H(+) + hexane-6-keto-1,3,4,6-tetracarboxylate <=> hexane-6-ol-1,3,4,6-tetracarboxylate in the intracellular. MNXR23067_i, no gene assigned.
- acetoacetate + L-3-aminobutanoyl-CoA(3-) <=> acetyl-CoA(4-) + (5S)-5-amino-3-oxohexanoic acid zwitterion in the intracellular. MNXR20687_i, no gene assigned.
- H(+) + acetyl-CoA(4-) + NADPH + malonyl-CoA <=> CoA + CO(2) + oleate + NADP(+) in the intracellular. MNXR61943_i (EC 2.3.1.85), encoded by MetaCyc_FBGN0022805_MONOMER or MetaCyc_FBGN0040001_MONOMER or MetaCyc_FBGN0027571_MONOMER.
- H(+) + CoA + phenylglyoxylate + an oxidized electron acceptor <=> CO(2) + AH2 + benzoyl-CoA in the intracellular. MNXR62066_i (EC 1.2.-.-), no gene assigned.
- CoA + benzoylsuccinyl-CoA <=> benzoyl-CoA + succinyl-CoA in the intracellular. MNXR63675_i, no gene assigned.
- 3-oxoadipate + succinyl-CoA <=> 3-oxoadipyl-CoA(5-) + succinate(2-) in the intracellular. MNXR61631_i (EC 2.8.3.6), no gene assigned.
- H(+) + CoA + succinate(2-) + GTP <=> GDP(2-) + phosphate + succinyl-CoA in the intracellular. MNXR64188_i (EC 6.2.1.4), encoded by MetaCyc_FBGN0038708_MONOMER or MetaCyc_FBGN0004888_MONOMER or MetaCyc_FBGN0029118_MONOMER or MetaCyc_FBGN0017539_MONOMER.
- H2O + (S)-2,3,4,5-tetrahydrodipicolinate(2-) + succinyl-CoA <=> CoA + L-2-succinylamino-6-oxoheptanedioate(3-) in the intracellular. MNXR64196_i (EC 2.3.1.117), no gene assigned.
- H(+) + NADPH + succinyl-CoA <=> CoA + 4-oxobutanoate + NADP(+) in the intracellular. MNXR63636_i (EC 1.2.1.76), no gene assigned.
- H(+) + beta-D-glucose 6-phosphate(2-) + NADPH <=> NADP(+) + D-sorbitol-6-phosphate in the intracellular. MNXR37010_i (EC 1.1.1.200), no gene assigned.
- H2O + D-sorbitol-6-phosphate <=> D-glucitol + phosphate in the intracellular. MNXR38060_i (EC 3.1.3.50), no gene assigned.
- H(+) + NADH(2-) + keto-D-fructose <=> D-glucitol + NAD(+) in the intracellular. MNXR21907_i (EC 1.1.1.14), encoded by MetaCyc_FBGN0003504_MONOMER or MetaCyc_FBGN0022359_MONOMER or MetaCyc_FBGN0024289_MONOMER or MetaCyc_FBGN0038762_MONOMER.
- H2O + NAD(+) + 5-oxo-1,2-campholide <=> H(+) + NADH(2-) + (1R,4R)-bornane-2,5-dione + dioxygen in the intracellular. MNXR62112_i (EC 1.14.13.162), no gene assigned.
- H2O + NADPH <=> NADH(2-) + phosphate in the intracellular. MNXR22912_i (EC 3.1.3.-), no gene assigned.
- H(+) + NADH(2-) + D-xylulose <=> D-arabinitol + NAD(+) in the intracellular. MNXR6821_i (EC 1.1.1.11), no gene assigned.
- CoA + 2-oxoglutarate + NAD(+) <=> NADH(2-) + CO(2) + succinyl-CoA in the intracellular. MNXR61625_i, no gene assigned.
- H2O + succinyl-CoA <=> H(+) + CoA + succinate(2-) in the intracellular. MNXR64190_i (EC 3.1.2.3), encoded by MetaCyc_FBGN0039855_MONOMER or MetaCyc_FBGN0031844_MONOMER.
- CO(2) + H2O + succinate(2-) + GA36 <=> 2-oxoglutarate + GA37 + dioxygen in the intracellular. MNXR63349_i (EC 1.14.11.-), encoded by MetaCyc_FBGN0053099_MONOMER.
- CO(2) + succinate(2-) + GA37 <=> 2-oxoglutarate + GA14 + dioxygen in the intracellular. MNXR63348_i (EC 1.14.11.-), encoded by MetaCyc_FBGN0053099_MONOMER.
- H2O + GA14 + NADP(+) <=> dioxygen + GA14-aldehyde + NADPH in the intracellular. MNXR63305_i (EC 1.14.11.-), no gene assigned.
- H2O + 4α-carboxy-4β-methyl-5α-cholesta-8,24-dien-3β-ol + NADP(+) <=> dioxygen + NADPH + 4α-formyl-4β-methyl-5α-cholesta-8,24-dien-3β-ol in the intracellular. MNXR56303_i, encoded by MetaCyc_FBGN0030485_MONOMER or MetaCyc_FBGN0030509_MONOMER.
- 2 H2O + NADP(+) + 4α-formyl-4β-methyl-5α-cholesta-8,24-dien-3β-ol <=> H(+) + dioxygen + NADPH + 4α-hydroxymethyl-4β-methyl-5α-cholesta-8,24-dien-3β-ol in the intracellular. MNXR5980_i, encoded by MetaCyc_FBGN0030485_MONOMER or MetaCyc_FBGN0030509_MONOMER.
- H2O + NADP(+) + 4α-hydroxymethyl-4β-methyl-5α-cholesta-8,24-dien-3β-ol <=> H(+) + dioxygen + NADPH + 14-demethyllanosterol in the intracellular. MNXR6064_i (EC 1.14.13.72), encoded by MetaCyc_FBGN0030485_MONOMER or MetaCyc_FBGN0030509_MONOMER.
- H2O + NADP(+) + 4-carboxyzymosterol <=> dioxygen + NADPH + zymosterol intermediate 1b in the intracellular. MNXR56352_i, encoded by MetaCyc_FBGN0030485_MONOMER or MetaCyc_FBGN0030509_MONOMER.
- 2 H2O + NADP(+) + zymosterol intermediate 1b <=> H(+) + dioxygen + NADPH + zymosterol intermediate 1a in the intracellular. MNXR56355_i, encoded by MetaCyc_FBGN0030485_MONOMER or MetaCyc_FBGN0030509_MONOMER.
- H2O + NADP(+) + zymosterol intermediate 1a <=> H(+) + 4alpha-methylzymosterol + dioxygen + NADPH in the intracellular. MNXR56227_i, encoded by MetaCyc_FBGN0030485_MONOMER or MetaCyc_FBGN0030509_MONOMER.
- 2 plastoquinol-9 + dioxygen <=> 2 plastoquinone-9 + 2 H2O + 4 hnu in the intracellular. MNXR26753_i (EC 1.10.3.9), no gene assigned.
- reduced ferredoxin + an oxidized plastocyanin <=> oxidized ferredoxin + hnu + a reduced plastocyanin in the intracellular. plastocyanin:ferredoxin oxidoreductase (light-dependent) (EC 1.97.1.12), no gene assigned.
- reduced ferredoxin + dioxygen + a stearoyl-[acp] <=> oxidized ferredoxin + 2 H2O + an oleoyl-[acp] in the intracellular. MNXR63418_i (EC 1.14.19.2), no gene assigned.